Rhodoluna_SEED_model (celawson87/reverseEcology): Lysine biosynthesis
Organism: an organism or community that the file does not name
8 reactions and 7 genes.
The model file names no subsystems; reactions are grouped by the subsystem or pathway that their identifiers have in BiGG, VMH, KEGG or MetaCyc, so a group may be only a fragment of its pathway.

1. N-Succinyl-LL-2,6-diaminoheptanedioate amidohydrolase (rxn01973_c0), EC 3.5.1.18
   N-Succinyl-L-2,6-diaminopimelate + H2O ⇌ LL-2,6-Diaminopimelate + Succinate  (cytosol_0)
   Genes: Rhodoluna_CDS_1029

2. LL-2,6-Diaminoheptanedioate 2-epimerase (rxn01974_c0), EC 5.1.1.7
   LL-2,6-Diaminopimelate ⇌ meso-2,6-Diaminopimelate  (cytosol_0)
   Genes: Rhodoluna_CDS_468

3. UDP-N-acetylmuramoyl-L-alanyl-D-glutamate:meso-2,6- (rxn02011_c0), EC 6.3.2.13
   ATP + UDP-N-acetylmuramoyl-L-alanyl-D-glutamate + meso-2,6-Diaminopimelate → H+ + Phosphate + UDP-N-acetylmuramoyl-L-alanyl-D-gamma-glutamyl-meso-2-6-diaminopimelate + ADP  (cytosol_0)
   Genes: Rhodoluna_CDS_837

4. UDP-N-acetylmuramoyl-L-alanyl-D-glutamyl-meso-2,6- (rxn03164_c0), EC 6.3.2.10
   ATP + UDP-N-acetylmuramoyl-L-alanyl-D-gamma-glutamyl-meso-2-6-diaminopimelate + Ala-Ala → H+ + Phosphate + ADP + UDP-N-acetylmuramoyl-L-alanyl-D-glutamyl-6-carboxy-L-lysyl-D-alanyl- D-alanine  (cytosol_0)
   Genes: Rhodoluna_CDS_836

5. meso-2,6-Diaminoheptanedioate carboxy-lyase (rxn00313_c0), EC 4.1.1.20
   H+ + meso-2,6-Diaminopimelate → CO2 + L-Lysine  (cytosol_0)
   Genes: Rhodoluna_CDS_397

6. N-Succinyl-L-2,6-diaminoheptanedioate:2-ocoglytarate (rxn03087_c0), EC 2.6.1.17
   N-Succinyl-L-2,6-diaminopimelate + 2-Oxoglutarate ⇌ L-Glutamate + N-Succinyl-L-2-amino-6-oxopimelate  (cytosol_0)
   Genes: Rhodoluna_CDS_887

7. Succinyl-CoA:2,3,4,5-tetrahydropyridine-2,6-dicarboxylate (rxn03031_c0), EC 2.3.1.117
   CoA + N-Succinyl-L-2-amino-6-oxopimelate → Succinyl-CoA + H2O + tetrahydrodipicolinate  (cytosol_0)
   Genes: Rhodoluna_CDS_1030

8. rxn03012 (rxn03012_c0), EC 3.5.99.-
   L-2-Amino-6-oxopimelate → H+ + H2O + tetrahydrodipicolinate  (cytosol_0)
   Genes: unknown gene

Genes: Rhodoluna_CDS_836, Rhodoluna_CDS_468, Rhodoluna_CDS_1029, Rhodoluna_CDS_837, Rhodoluna_CDS_397, Rhodoluna_CDS_1030, Rhodoluna_CDS_887